One subsystem of Mergem of CHO translated to metanetx (mergem v1.1.0) (natJimenez/eukaryo_methods), a genome-scale metabolic model of an organism or community that the file does not name: 7 reactions and 15 genes.

1. ceramide glucosyltransferase
   UDP-α-D-glucose + an N-acylsphingosine → a β-D-glucosyl-N-acylsphingosine + UDP + H+  (cytosol)
   Genes: gp_EGW__ZERO____ZERO____SIX____SIX____ZERO______FOUR____SIX______ONE__ or gp_EGW__ZERO____FIVE____THREE____ONE____EIGHT______FOUR____SIX______ONE__

2. glucosylceramide β-1,4-galactosyltransferase
   UDP-α-D-galactose + a β-D-glucosyl-N-acylsphingosine → a lactosylceramide + H+ + UDP  (cytosol)
   Genes: gp_EGW__ZERO____FIVE____FIVE____ZERO____NINE______FOUR____SIX______ONE__ or gp_EGW__ZERO____EIGHT____SEVEN____SEVEN____FIVE______FOUR____SIX______ONE__

3. lactosylceramide 1,3-N-acetyl-β-D-glucosaminyltransferase
   UDP-N-acetyl-α-D-glucosamine + a lactosylceramide → a lactotriaosylceramide + UDP + H+  (cytosol)
   Genes: gp_EGW__ONE____FOUR____FIVE____ONE____SIX______FOUR____SIX______ONE__ or gp_EGW__ZERO____FOUR____TWO____EIGHT____ZERO______FOUR____SIX______ONE__ or gp_EGV__NINE____SEVEN____FOUR____SIX____EIGHT______FOUR____SIX______ONE__ or gp_EGW__ONE____THREE____THREE____ONE____TWO______FOUR____SIX______ONE__

4. lactotriaosylceramide β-1,3-galactosyltransferase
   UDP-α-D-galactose + a lactotriaosylceramide → a lactotetraosylceramide + UDP + H+  (cytosol)
   Genes: gp_EGW__ONE____TWO____NINE____TWO____EIGHT______FOUR____SIX______ONE__ or gp_EGW__ZERO____FOUR____TWO____EIGHT____ZERO______FOUR____SIX______ONE__ or gp_EGW__ONE____ONE____TWO____TWO____FIVE______FOUR____SIX______ONE__ or gp_EGV__NINE____NINE____EIGHT____THREE____SIX______FOUR____SIX______ONE__ or gp_EGV__NINE____SEVEN____FOUR____SIX____EIGHT______FOUR____SIX______ONE__

5. lactotetraosylceramide α-2-fucosyltransferase
   a lactotetraosylceramide + GDP-β-L-fucose → a III2-α-fucosyllactotetraosylceramide + GDP + H+  (cytosol)
   Genes: gp_EGW__ZERO____THREE____NINE____SIX____NINE______FOUR____SIX______ONE__

6. lactotetraosylceramide α-2,3-sialyltransferase
   CMP-N-acetyl-β-neuraminate + a lactotetraosylceramide → a ganglioside 3'-isoLM1 + CMP + H+  (cytosol)
   Genes: gp_EGW__ONE____TWO____FOUR____THREE____TWO______FOUR____SIX______ONE__

7. ganglioside 3'-isoLM1 α-2,6-sialyltransferase
   CMP-N-acetyl-β-neuraminate + a ganglioside 3'-isoLM1 → a ganglioside 3',6'-isoLD1 + CMP + H+  (cytosol)
   Genes: gp_EGW__ZERO____ONE____NINE____EIGHT____ONE______FOUR____SIX______ONE__ or gp_EGV__NINE____EIGHT____EIGHT____ONE____EIGHT______FOUR____SIX______ONE__

Subsystem: lacto-series glycosphingolipids biosynthesis